Histidine metabolism in Limosilactobacillus reuteri
Subsystem of Lactobacillus reuteri strain 105w (Tjmoutinho/Lactobacillus), a genome-scale metabolic model of Limosilactobacillus reuteri. It holds 4 reactions and 4 genes.
The model file names no subsystems; reactions are grouped by the subsystem or pathway that their identifiers have in BiGG, VMH, KEGG or MetaCyc, so a group may be only a fragment of its pathway.

reaction | equation | compartment | EC | gene rule | PMID
rxn02353_c: beta-Alanyl-N(pai)-methyl-L-histidine hydrolase | H2O + Anserine ⇌ beta-Alanine + 1-Methylhistidine | cytosol | 3.4.13.20, 3.4.13.5 | 1598_._339_._peg_._978 | -
rxn01639_c: N-Formimino-L-glutamate formiminohydrolase | L-Glutamate + Formamide → H2O + N-Formimino-L-glutamate | cytosol | 3.5.3.8 | 1598_._339_._peg_._514 | -
rxn01641_c: 5-Formiminotetrahydrofolate:L-glutamate N-formiminotransferase | L-Glutamate + 5-Formiminotetrahydrofolate ⇌ Tetrahydrofolate + N-Formimino-L-glutamate | cytosol | 2.1.2.5 | 1598_._339_._peg_._654 | -
rxn02473_c: D-erythro-1-(Imidazol-4-yl)glycerol 3-phosphate hydro-lyase | D-erythro-imidazol-glycerol-phosphate → H2O + imidazole acetol-phosphate | cytosol | 4.2.1.19 | 1598_._339_._peg_._1393 | -

Genes: 1598_._339_._peg_._978, 1598_._339_._peg_._514, 1598_._339_._peg_._1393, 1598_._339_._peg_._654